De Novo Triacylglycerol Biosynthesis TG(22:0/14:0/24:0) (PW171011)

Organism: Rattus norvegicus
Category: Metabolic
Propagated by homology from PW020354

Summary
A triglyceride (TG, triacylglycerol, TAG, or triacylglyceride) is an ester derived from glycerol and three fatty acids. Triglycerides are the main constituents of body fat in humans and other animals, as well as vegetable fat. They are also present in the blood to enable the bidirectional transference of adipose fat and blood glucose from the liver, and are a major component of human skin oils. (Wikipedia) De novo biosynthesis of triglycerides is also known as the phosphatidic acid pathway, and it is mainly associated with the liver and adipose tissue. All membrane-localized enzymes are coloured dark green in the image. First, dihydroxyacetone phosphate (or glycerone phosphate) from glycolysis is used by the cytosolic enzyme glycerol-3-phosphate dehydrogenase [NAD(+)] to synthesize sn-glycerol 3-phosphate. Second, the mitochondrial outer membrane enzyme glycerol-3-phosphate acyltransferase esterifies an acyl-group to the sn-1 position of sn-glycerol 3-phosphate to form 1-acyl-sn-glycerol 3-phosphate (lysophosphatidic acid or LPA). The next three steps are localized to the endoplasmic reticulum membrane. The enzyme 1-acyl-sn-glycerol-3-phosphate acyltransferase converts LPA into phosphatidic acid (1,2-diacyl-sn-glycerol 3-phosphate) by esterifying an acyl-group to the sn-2 position of the glycerol backbone. Next, magnesium-dependent phosphatidate phosphatase catalyzes the conversion of phosphatidic acid into diacylglycerol. Last, the enzyme diacylglycerol O-acyltransferase synthesizes triacylglycerol from diacylglycerol and a fatty acyl-CoA.

Reactions among these elements
1. Dihydroxyacetone phosphate + NADH => Glycerol 3-phosphate + NAD; catalyst: Glycerol-3-phosphate dehydrogenase [NAD(+)], cytoplasmic
2. Docosanoyl-CoA + Glycerol 3-phosphate => Coenzyme A + LysoPA(22:0/0:0); catalyst: Glycerol-3-phosphate acyltransferase (Gpat2)
3. LysoPA(22:0/0:0) + Tetradecanoyl-CoA  => Coenzyme A + PA(22:0/14:0); catalyst: 1-Acyl-sn-glycerol-3-phosphate acyltransferase
4. PA(22:0/14:0) + Water => DG(22:0/14:0/0:0) + Phosphate; catalyst: Phosphatidate phosphatase
5. DG(22:0/14:0/0:0) + Tetracosanoyl-CoA   => TG(22:0/14:0/24:0) + Coenzyme A; catalyst: Diacylglycerol O-acyltransferase

Proteins
Glycerol-3-phosphate dehydrogenase [NAD(+)], cytoplasmic (Gpd1, Q5I0F4)

Metabolites
Coenzyme A; DG(22:0/14:0/0:0); Dihydroxyacetone phosphate; Docosanoyl-CoA; Glycerol 3-phosphate; Hydrogen Ion; LysoPA(22:0/0:0); NAD; NADH; PA(22:0/14:0); Phosphate; Tetracosanoyl-CoA  ; Tetradecanoyl-CoA ; TG(22:0/14:0/24:0); Water